Path2Models BMID000000140769: Nitrotoluene degradation
Organism: Shigella flexneri 2a str. 2457T
4 reactions and 7 genes.
The model assigns no subsystems; reactions are grouped by the KEGG pathway of their KEGG reaction, so a group may be only a fragment of its pathway. Arrows are two-way because the pipeline did not curate directions.

1. R08034 (MNXR17778_i), EC 1.12.7.2, 1.12.99.6, 1.2.7.1, 1.2.7.4, 1.2.99.2, 2.1.1.245
   2,4-Diamino-6-nitrotoluene <=> 2,4-Diamino-6-hydroxylaminotoluene  (intracellular)
   Genes: S1040 or S1041 or S3242 or S3245

2. R08042 (MNXR17785_i), EC 1.-.-.-
   H2O + 2-hydroxylamino-4,6-dinitrotoluene + 2 NAD(+) <=> 2 H(+) + 2 NADH(2-) + 2,4,6-trinitrotoluene  (intracellular)
   Genes: S0493 or S0847 or S1809

3. R08017 (MNXR17762_i), EC 1.-.-.-
   2 H(+) + 2 NADH(2-) + 2,4,6-trinitrotoluene <=> 4-hydroxylamino-2,6-dinitrotoluene + H2O + 2 NAD(+)  (intracellular)
   Genes: S0493 or S0847 or S1809

4. R08014 (MNXR8970_i), EC 1.-.-.-, 1.7.1.-
   2 H(+) + 2,4,6-trinitrotoluene + 2 NADPH <=> 4-hydroxylamino-2,6-dinitrotoluene + H2O + 2 NADP(+)  (intracellular)
   Genes: S0493 or S0847 or S1809